One subsystem of BOM_ss5_draft (dr-richard-barker/Myco_tissue_RNAseq), a genome-scale metabolic model of an organism or community that the file does not name: 11 reactions and 13 genes.
The model file names no subsystems; reactions are grouped by the subsystem or pathway that their identifiers have in BiGG, VMH, KEGG or MetaCyc, so a group may be only a fragment of its pathway.

reaction | equation | compartment | EC | gene rule | PMID
1-(5-phospho-D-ribosyl)-ATP:diphosphate phospho-alpha-D-ribosyl-transferase | ATP + PRPP => Phosphoribosyl-ATP + PPi + H+ | cytosol | 2.4.2.17 | KAN1680824.1 | -
Phosphoribosyl-ATP pyrophosphohydrolase | H2O + Phosphoribosyl-ATP => Phosphoribosyl-AMP + PPi + 2 H+ | cytosol | 3.6.1.31 | KAN1687182.1 | -
1-(5-phospho-D-ribosyl)-AMP 1,6-hydrolase | H2O + Phosphoribosyl-AMP <=> phosphoribosylformiminoaicar-phosphate | cytosol | 3.5.4.19 | KAN1687182.1 | -
N-(5'-Phospho-D-ribosylformimino)-5-amino-1- (5''-phospho-D-ribosyl)-4-imidazolecarboxamide ketol-isomerase | phosphoribosylformiminoaicar-phosphate <=> phosphoribulosylformimino-AICAR-phosphate | cytosol | 5.3.1.16 | KAN1694319.1 | -
Imidazole-glycerol-3-phosphate synthase | phosphoribulosylformimino-AICAR-phosphate + L-Glutamine => L-Glutamate + H+ + D-erythro-imidazol-glycerol-phosphate + AICAR | cytosol | 2.4.2.-, 4.1.3.-, 4.3.2.10 | KAN1675023.1 | -
5-Amino-2-oxopentanoate:2-oxoglutarate aminotransferase | 2-Oxoglutarate + L-histidinol-phosphate <=> imidazole acetol-phosphate + L-Glutamate | cytosol | 2.6.1.9 | KAN1692720.1 | -
D-erythro-1-(Imidazol-4-yl)glycerol 3-phosphate hydro-lyase | D-erythro-imidazol-glycerol-phosphate => H2O + imidazole acetol-phosphate | cytosol | 4.2.1.19 | KAN1671063.1 | -
L-Histidinol-phosphate phosphohydrolase | L-histidinol-phosphate + H2O => Phosphate + L-Histidinol | cytosol | 3.1.3.15 | KAN1677856.1 | -
L-Histidinol:NAD+ oxidoreductase | NAD + L-Histidinol <=> NADH + H+ + L-Histidinal | cytosol | 1.1.1.23 | KAN1687182.1 | -
L-Histidinal:NAD+ oxidoreductase | L-Histidinal + H2O + NAD <=> NADH + 2 H+ + L-Histidine | cytosol | 1.1.1.23 | KAN1687182.1 | -
Imidazole acetaldehyde:NAD+ oxidoreductase | Imidazole acetaldehyde + H2O + NAD <=> 4-Imidazoleacetate + NADH + 2 H+ | cytosol | 1.2.1.3 | KAN1677623.1 or KAN1683068.1 or KAN1687314.1 or KAN1690470.1 or KAN1690471.1 or KAN1690481.1 | -

Genes: KAN1680824.1, KAN1687182.1, KAN1677856.1, KAN1692720.1, KAN1671063.1, KAN1677623.1, KAN1683068.1, KAN1687314.1, KAN1690470.1, KAN1690471.1, KAN1690481.1, KAN1675023.1, KAN1694319.1

Subsystem: Histidine metabolism